One subsystem of AGORA2 Salmonella enterica subsp enterica serovar Enteritidis str CDC 2010K 1566, a genome-scale metabolic model of Salmonella enterica subsp enterica serovar Enteritidis str CDC 2010K 1566, version 2.01: 14 reactions and 17 genes.

1. 3-Hydroxyphenylacetate,NADH:oxygen oxidoreductase (3-hydroxylating), EC 1.14.13.3
   3-Hydroxyphenylacetate + proton + Nicotinamide adenine dinucleotide - reduced + O2 → (3,4-dihydroxyphenyl)acetate + Water + Nicotinamide adenine dinucleotide  (cytosol)
   Genes: SEEE1566_RS35805

2. 3,4-dihydroxyphenylacetate 2,3-dioxygenase, EC 1.13.11.15
   (3,4-dihydroxyphenyl)acetate + O2 → 5-Carboxymethyl-2-hydroxymuconate semialdehyde + proton  (cytosol)
   Genes: SEEE1566_RS35785

3. 4 carboxy 2 hydroxymuconate 6 semialdehyde dehydrogenase, EC 1.1.1.312
   5-Carboxymethyl-2-hydroxymuconate semialdehyde + Water + Nicotinamide adenine dinucleotide → 5-Carboxymethyl-2-hydroxymuconate + 2 proton + Nicotinamide adenine dinucleotide - reduced  (cytosol)
   Genes: SEEE1566_RS35790

4. 5 carboxymethyl 2 hydroxymuconate delta isomerase, EC 5.3.3.10
   5-Carboxymethyl-2-hydroxymuconate ⇌ 5-Carboxy-2-oxohept-3-enedioate  (cytosol)
   Genes: SEEE1566_RS35780

5. 5 carboxy 2 oxohept 3 enedioate decarboxylation, EC 4.1.1.68
   5-Carboxy-2-oxohept-3-enedioate + proton → 2-Hydroxyhepta-2-4-dienedioate + Carbon dioxide  (cytosol)
   Genes: SEEE1566_RS35795

6. 2-hydroxyhepta-2,4-diene-1,7-dioate isomerase, EC 4.1.1.68
   2-Hydroxyhepta-2-4-dienedioate ⇌ 2-Oxohept-3-ene-1,7-dioate  (cytosol)
   Genes: SEEE1566_RS35795

7. 2-oxo-hept-3-ene-1,7-dioate hydratase, EC 4.2.1.-
   2-Oxohept-3-ene-1,7-dioate + Water → 2,4-Dihydroxyhept-2-enedioate  (cytosol)
   Genes: SEEE1566_RS35775

8. 2,4-dihydroxyhept-2-ene-1,7-dioic acid aldolase, EC 4.1.2.52
   2,4-Dihydroxyhept-2-enedioate → Pyruvate + Succinic semialdehyde  (cytosol)
   Genes: SEEE1566_RS35770

9. 4-hydroxyphenylacetate,nadh[c]:oxygen oxidoreductase (3-hydroxylating), EC 1.14.13.3
   4-hydroxyphenylacetate + proton + Nicotinamide adenine dinucleotide - reduced + O2 → (3,4-dihydroxyphenyl)acetate + Water + Nicotinamide adenine dinucleotide  (cytosol)
   Genes: SEEE1566_RS35805

10. Arogenate dehydrogenase (NAD+), EC 1.3.1.43
   L-Arogenate + Nicotinamide adenine dinucleotide ⇌ Carbon dioxide + Nicotinamide adenine dinucleotide - reduced + L-tyrosine  (cytosol)
   Genes: 882875.3.3227_10_23.peg

11. 2-iminoacetate synthase
   S-Adenosyl-L-methionine + Nicotinamide adenine dinucleotide phosphate - reduced + L-tyrosine ⇌ 5-Deoxyadenosine + proton + Iminoglycine + L-methionine + Nicotinamide adenine dinucleotide phosphate + p-Cresol  (cytosol)
   Genes: 882875.3.3192.peg

12. Tyrosine Transaminase, EC 2.6.1.1, 2.6.1.5, 2.6.1.57, 2.6.1.9
   2-Oxoglutarate + L-tyrosine ⇌ 3-(4-hydroxyphenyl)pyruvate + L-glutamate  (cytosol)
   Genes: 882875.3.1746_16.peg or 882875.3.1953_21.peg or 882875.3.1997_21.peg or 882875.3.2589_21.peg or 882875.3.3334_21.peg or 882875.3.4533_20.peg or 882875.3.506_21.peg

13. prephenate dehydrogenase, EC 1.3.1.12
   Nicotinamide adenine dinucleotide + Prephenate → 3-(4-hydroxyphenyl)pyruvate + Carbon dioxide + Nicotinamide adenine dinucleotide - reduced  (cytosol)
   Genes: 882875.3.3227_10_23.peg

14. PrephenateNADP+ oxidoreductase(decarboxylating), EC 1.3.1.13
   Nicotinamide adenine dinucleotide phosphate + Prephenate → 3-(4-hydroxyphenyl)pyruvate + Carbon dioxide + Nicotinamide adenine dinucleotide phosphate - reduced  (cytosol)
   Genes: SEEE1566_RS38980

Subsystem: Tyrosine metabolism